One subsystem of Lactobacillus agilis strain La3 (Tjmoutinho/Lactobacillus), a genome-scale metabolic model of Ligilactobacillus agilis: 9 reactions and 8 genes.
The model file names no subsystems; reactions are grouped by the subsystem or pathway that their identifiers have in BiGG, VMH, KEGG or MetaCyc, so a group may be only a fragment of its pathway.

1. ATP:(R)-mevalonate 5-phosphotransferase, EC 2.7.1.36
   ATP + Mevalonic acid <=> ADP + H+ + 5-phosphomevalonate  (cytosol)
   Genes: 1601_._9_._peg_._944 or 1601_._9_._peg_._1652

2. ATP:(R)-5-phosphomevalonate phosphotransferase, EC 2.7.4.2
   ATP + H+ + 5-phosphomevalonate <=> ADP + 5-diphosphomevalonate  (cytosol)
   Genes: 1601_._9_._peg_._946

3. ATP:(R)-5-diphosphomevalonate carboxy-lyase (adding ATP; isopentenyl-diphosphate-forming), EC 4.1.1.33
   ATP + 5-diphosphomevalonate => ADP + Phosphate + CO2 + Isopentenyldiphosphate  (cytosol)
   Genes: 1601_._9_._peg_._945

4. Isopentenyl-diphosphate delta3-delta2-isomerase, EC 5.3.3.2
   Isopentenyldiphosphate <=> DMAPP  (cytosol)
   Genes: 1601_._9_._peg_._947

5. Dimethylallyl-diphosphate:isopentenyl-diphosphate, EC 2.5.1.1
   Isopentenyldiphosphate + DMAPP => PPi + H+ + Geranyldiphosphate  (cytosol)
   Genes: 1601_._9_._peg_._1100

6. Geranyl-diphosphate:isopentenyl-diphosphate geranyltrans-transferase, EC 2.5.1.10
   Isopentenyldiphosphate + Geranyldiphosphate => PPi + H+ + Farnesyldiphosphate  (cytosol)
   Genes: 1601_._9_._peg_._1100 or 1601_._9_._peg_._1100

7. Undecaprenyl diphosphate synthase, EC 2.5.1.31
   8 Isopentenyldiphosphate + Farnesyldiphosphate <=> 8 PPi + 8 H+ + Bactoprenyl diphosphate  (cytosol)
   Genes: 1601_._9_._peg_._1310

8. (2E,6E)-farnesyl-diphosphate:isopentenyl-diphosphate farnesyltranstransferase (adding 3 isopentenyl units), EC 2.5.1.83
   3 Isopentenyldiphosphate + Farnesyldiphosphate => 3 PPi + 3 H+ + all-trans-Hexaprenyl diphosphate  (cytosol)

9. (R)-Mevalonate:NAD+ oxidoreductase (CoA-acetylating), EC 1.1.1.88
   2 NAD + CoA + Mevalonic acid <=> 2 NADH + 2 H+ + HMG-CoA  (cytosol)
   Genes: 1601_._9_._peg_._1569

Genes: 1601_._9_._peg_._947, 1601_._9_._peg_._945, 1601_._9_._peg_._944, 1601_._9_._peg_._1652, 1601_._9_._peg_._1569, 1601_._9_._peg_._1100, 1601_._9_._peg_._946, 1601_._9_._peg_._1310

Subsystem: Terpenoid backbone biosynthesis